Cardiolipin Biosynthesis CL(12:0/12:0/20:0/22:0) (PW006054)

Organism: Saccharomyces cerevisiae S288C
Source: YMDB

Proteins:
Probable 1-acyl-sn-glycerol-3-phosphate acyltransferase (SLC1, YDL052C, P33333); Glycerol-3-phosphate O-acyltransferase 1 (GPT1, YBL011W, P32784); Glycerol-3-phosphate O-acyltransferase 2 (GPT2, YKR067W, P36148); Lysophospholipid acyltransferase (ALE1, YOR175C, Q08548); CDP-diacylglycerol--glycerol-3-phosphate 3-phosphatidyltransferase (PGS1, YCL004W, P25578); Phosphatidate cytidylyltransferase (CDS1, YBR029C, P38221); Cardiolipin synthase (CRD1, YDL142C, Q07560); Lipase 5 (TGL5, YOR081C, Q12043); Lipase 4 (TGL4, YKR089C, P36165); Phosphatidylglycerophosphatase GEP4, mitochondrial (GEP4, YHR100C, P38812); Taz1p (N1NWI7); Cld1p (N1P9W4); Mitochondrial distribution and morphology protein 35 (MDM35, YKL053C-A, O60200); Mitochondrial distribution and morphology protein 10 (MDM10, YAL010C, P18409); Maintenance of mitochondrial morphology protein 1 (MMM1, YLL006W, P41800); Mitochondrial distribution and morphology protein 34 (MDM34, YGL219C, P53083); Phosphatidate cytidylyltransferase, mitochondrial (TAM41, YGR046W, P53230); Protein UPS1, mitochondrial (UPS1, YLR193C, Q05776); Lysophosphatidic acid:oleoyl-CoA acyltransferase 1 (LOA1, YPR139C, Q06508); Mitochondrial distribution and morphology protein 12 (MDM12, YOL009C, Q92328)

Metabolites:
Coenzyme A; Glycerol 3-phosphate; Pyrophosphate; LPA(16:0/0:0); Cytidine triphosphate; Palmityl-CoA; Dihydroxyacetone phosphate; Cytidine monophosphate; NADPH; NADP; hexadec-2-enoyl-CoA; palmitoyl-CoA; hydron; water; phosphate; PA(16:0/16:1(9Z)); CL(12:0/12:0/20:0/22:0); 1-MLCL(0:0/12:0/20:0/22:0); 2-MLCL(12:0/20:0/22:0/0:0); CDP-DG(12:0/12:0); CDP-DG(20:0/22:0); PA(12:0/12:0); PG(12:0/12:0); Glycerone phosphate; PGP(12:0/12:0)

Reactions of these enzymes among the pathway's metabolites:
1. PA(12:0/12:0) + Hydrogen Ion + Cytidine triphosphate => Pyrophosphate + CDP-DG(12:0/12:0); enzyme: Phosphatidate cytidylyltransferase (CDS1), Phosphatidate cytidylyltransferase, mitochondrial (TAM41)
2. CDP-DG(12:0/12:0) + Glycerol 3-phosphate => PGP(12:0/12:0) + Hydrogen Ion + Cytidine monophosphate; enzyme: CDP-diacylglycerol--glycerol-3-phosphate 3-phosphatidyltransferase (PGS1)
3. PGP(12:0/12:0) + Water => Phosphate + PG(12:0/12:0); enzyme: Phosphatidylglycerophosphatase GEP4, mitochondrial (GEP4)
4. PG(12:0/12:0) + CDP-DG(20:0/22:0) => Cytidine monophosphate + Hydrogen Ion + CL(12:0/12:0/20:0/22:0); enzyme: Cardiolipin synthase (CRD1)
5. CL(12:0/12:0/20:0/22:0) => 1-MLCL(0:0/12:0/20:0/22:0); enzyme: Cld1p (N1P9W4)
6. 2-MLCL(12:0/20:0/22:0/0:0) => CL(12:0/12:0/20:0/22:0); enzyme: Taz1p (N1NWI7)